Glycine, serine, alanine, and threonine metabolism in Fusobacterium gonidiaformans 3-1-5R
Subsystem of AGORA 1.03 Fusobacterium gonidiaformans 3-1-5R, a genome-scale metabolic model of Fusobacterium gonidiaformans 3-1-5R. It holds 9 reactions and 6 genes.

1. aspartate kinase (ASPK), EC 2.7.2.4
   L-aspartate(1-) + ATP <-> 4-Phospho-L-aspartate + ADP  (cytosol)
   Genes: 469605.3.peg.1227

2. glycine-cleavage complex (GCCc), EC 1.8.1.4
   Dihydrolipolprotein + NAD+ -> H+ + Lipoylprotein + NADH  (cytosol)
   Genes: 469605.3.peg.144

3. Phosphoserine Phosphatase (L-Serine) (PSP_L), EC 3.1.3.3
   H2O + O-Phospho-L-serine -> phosphate + L-serine  (cytosol)
   Genes: 469605.3.peg.1135

4. d_Serine deaminase (SERD_D), EC 4.3.1.18
   D-serine -> Ammonium + pyruvate  (cytosol)
   Genes: 469605.3.peg.1706

5. Threonine aldolase (THRAi)
   L-threonine -> acetaldehyde + Glycine  (cytosol)
   Genes: 469605.3.peg.388

6. L-threonine dehydrogenase (THRD), EC 1.1.1.103
   NAD+ + L-threonine -> L-2-amino-3-oxobutanoic acid + H+ + NADH  (cytosol)

7. L-2-amino-3-oxobutanoate decarboxylation (spontaneous) (AOBUTDs), EC 1.1.1.381
   L-2-amino-3-oxobutanoic acid + H+ -> ammonioacetone + CO2  (cytosol)

8. aminopropanol dehydrogenase (APPLDH)
   ammonioacetone + H+ + NADH -> 1-Aminopropan-2-ol + NAD+  (cytosol)

9. L-Threonine Deaminase (THRD_L), EC 4.3.1.19
   L-threonine -> 2-Oxobutanoate + Ammonium  (cytosol)
   Genes: 469605.3.peg.1248

Genes: 469605.3.peg.1227, 469605.3.peg.144, 469605.3.peg.1135, 469605.3.peg.1706, 469605.3.peg.388, 469605.3.peg.1248